De Novo Triacylglycerol Biosynthesis TG(16:0/18:3(6Z,9Z,12Z)/20:4(8Z,11Z,14Z,17Z)) (SMP0017992, PW018867)

Organism: Homo sapiens
Category: Metabolic

Summary:
A triglyceride (TG, triacylglycerol, TAG, or triacylglyceride) is an ester derived from glycerol and three fatty acids. Triglycerides are the main constituents of body fat in humans and other animals, as well as vegetable fat. They are also present in the blood to enable the bidirectional transference of adipose fat and blood glucose from the liver, and are a major component of human skin oils. (Wikipedia) De novo biosynthesis of triglycerides is also known as the phosphatidic acid pathway, and it is mainly associated with the liver and adipose tissue. All membrane-localized enzymes are coloured dark green in the image. First, dihydroxyacetone phosphate (or glycerone phosphate) from glycolysis is used by the cytosolic enzyme glycerol-3-phosphate dehydrogenase [NAD(+)] to synthesize sn-glycerol 3-phosphate. Second, the mitochondrial outer membrane enzyme glycerol-3-phosphate acyltransferase esterifies an acyl-group to the sn-1 position of sn-glycerol 3-phosphate to form 1-acyl-sn-glycerol 3-phosphate (lysophosphatidic acid or LPA). The next three steps are localized to the endoplasmic reticulum membrane. The enzyme 1-acyl-sn-glycerol-3-phosphate acyltransferase converts LPA into phosphatidic acid (1,2-diacyl-sn-glycerol 3-phosphate) by esterifying an acyl-group to the sn-2 position of the glycerol backbone. Next, magnesium-dependent phosphatidate phosphatase catalyzes the conversion of phosphatidic acid into diacylglycerol. Last, the enzyme diacylglycerol O-acyltransferase synthesizes triacylglycerol from diacylglycerol and a fatty acyl-CoA.

Reactions and transport:
1. NADH + Dihydroxyacetone phosphate + Hydrogen Ion => NAD + Glycerol 3-phosphate; catalyst: Glycerol-3-phosphate dehydrogenase [NAD(+)], cytoplasmic (GPD1)
2. Palmityl-CoA + Glycerol 3-phosphate => Coenzyme A + LPA(16:0/0:0); catalyst: Glycerol-3-phosphate acyltransferase 1, mitochondrial (GPAM)
3. LPA(16:0/0:0) + gamma-Linolenoyl-CoA => Coenzyme A + PA(16:0/18:3(6Z,9Z,12Z)); catalyst: 1-acyl-sn-glycerol-3-phosphate acyltransferase alpha (AGPAT1)
4. PA(16:0/18:3(6Z,9Z,12Z)) + Water => DG(16:0/18:3(6Z,9Z,12Z)/0:0) + Phosphate; catalyst: Phosphatidate phosphatase LPIN1 (LPIN1)
5. DG(16:0/18:3(6Z,9Z,12Z)/0:0) + Eicosatetraenoyl-CoA => Coenzyme A + TG(16:0/18:3(6Z,9Z,12Z)/20:4(8Z,11Z,14Z,17Z)); catalyst: Diacylglycerol O-acyltransferase 1 (DGAT1)

Linked pathways:
Glycolysis via Dihydroxyacetone phosphate

Proteins:
Glycerol-3-phosphate acyltransferase 1, mitochondrial (GPAM, Q9HCL2); Glycerol-3-phosphate dehydrogenase [NAD(+)], cytoplasmic (GPD1, P21695); 1-acyl-sn-glycerol-3-phosphate acyltransferase alpha (AGPAT1, Q99943); Diacylglycerol O-acyltransferase 1 (DGAT1, O75907); Phosphatidate phosphatase LPIN1 (LPIN1, Q14693)

Metabolites:
Coenzyme A; DG(16:0/18:3(6Z,9Z,12Z)/0:0); Dihydroxyacetone phosphate; Eicosatetraenoyl-CoA; Glycerol 3-phosphate; Hydrogen Ion; LPA(16:0/0:0); NAD; NADH; PA(16:0/18:3(6Z,9Z,12Z)); Palmityl-CoA; Phosphate; TG(16:0/18:3(6Z,9Z,12Z)/20:4(8Z,11Z,14Z,17Z)); Water; gamma-Linolenoyl-CoA

References:
PMID 18238778, PMID 21873652, PMID 16214399, PMID 8944226, PMID 24549054, PMID 7772607, PMID 14702039, PMID 17974005